Purine metabolism in Burkholderia cepacia ATCC 25416 UCB 717
Subsystem of EMBL GEMs Burkholderia cepacia ATCC 25416 UCB 717, a genome-scale metabolic model of Burkholderia cepacia ATCC 25416 UCB 717. It holds 4 reactions and 3 genes.
The model file names no subsystems; reactions are grouped by the subsystem or pathway that their identifiers have in BiGG, VMH, KEGG or MetaCyc, so a group may be only a fragment of its pathway.

- Allantoin [extracellular space] + H+ [extracellular space] <=> Allantoin [cytosol] + H+ [cytosol]. Allantoin transport in via proton symport, encoded by WP_034196035.1.
- ATP + Deoxyadenosine => ADP + DAMP + H+ in the cytosol. Deoxyadenosine kinase (EC 2.7.1.76), no gene assigned.
- ATP + Deoxyguanosine => ADP + DGMP + H+ in the cytosol. Deoxyguanosine kinase (EC 2.7.1.113, 2.7.1.145, 2.7.1.74), encoded by BURCE16_RS03595 [WP_027788310_1].
- Guanosine + H2O => Guanine + D-Ribose in the cytosol. Gnnuc (EC 3.2.2.8), encoded by WP_027790546.1.

Genes: WP_034196035.1, BURCE16_RS03595, WP_027790546.1